B. stercoris H1 (complicatedZ/CGP): Arginine and proline metabolism
Organism: an organism or community that the file does not name
14 reactions and 15 genes.
The model file names no subsystems; reactions are grouped by the subsystem or pathway that their identifiers have in BiGG, VMH, KEGG or MetaCyc, so a group may be only a fragment of its pathway.

1. ATP:L-glutamate 5-phosphotransferase (rxn00179_c0), EC 2.7.2.11
   ATP + L-Glutamate => ADP + L-Glutamyl 5-phosphate  (cytosol)
   Genes: DHLNFPBA_01422

2. L-glutamate-5-semialdehyde:NADP+ 5-oxidoreductase (phosphorylating) (rxn02373_c0), EC 1.2.1.41
   NADPH + H+ + L-Glutamyl 5-phosphate => NADP + Phosphate + L-Glutamate5-semialdehyde  (cytosol)
   Genes: DHLNFPBA_01421

3. L-glutamate 5-semialdehyde dehydratase (spontaneous) (rxn02374_c0)
   L-Glutamate5-semialdehyde => H2O + H+ + 1-Pyrroline-5-carboxylate  (cytosol)

4. L-Proline:NADP+ 5-oxidoreductase (rxn00931_c0), EC 1.5.1.2
   NADP + L-Proline <=> NADPH + 2 H+ + 1-Pyrroline-5-carboxylate  (cytosol)
   Genes: DHLNFPBA_03264

5. L-Proline:NAD+ 5-oxidoreductase (rxn00929_c0), EC 1.5.1.2
   NAD + L-Proline <=> NADH + 2 H+ + 1-Pyrroline-5-carboxylate  (cytosol)
   Genes: DHLNFPBA_03264

6. Acetyl-CoA:L-glutamate N-acetyltransferase (rxn00192_c0), EC 2.3.1.1
   Acetyl-CoA + L-Glutamate => CoA + H+ + N-Acetyl-L-glutamate  (cytosol)
   Genes: DHLNFPBA_00523 or DHLNFPBA_03260 or DHLNFPBA_00461 or DHLNFPBA_02782

7. carbamoyl-phosphate:N2-succinyl-L-ornithine carbamoyltransferase (rxn14372_c0), EC 2.1.3.11
   H+ + Carbamoylphosphate + N2-Succinyl-L-ornithine => Phosphate + N-Succinyl-L-citrulline  (cytosol)
   Genes: DHLNFPBA_01420

8. L-arginine carboxy-lyase (agmatine-forming) (rxn00405_c0), EC 4.1.1.19
   L-Arginine + H+ => CO2 + Agmatine  (cytosol)
   Genes: DHLNFPBA_01595

9. Agmatine iminohydrolase (rxn01029_c0), EC 3.5.3.12
   H2O + Agmatine => NH3 + N-Carbamoylputrescine  (cytosol)
   Genes: DHLNFPBA_03703

10. N-Carbamoylputrescine amidohydrolase (rxn00853_c0), EC 3.5.1.53
   H2O + 2 H+ + N-Carbamoylputrescine => CO2 + NH3 + Putrescine  (cytosol)
   Genes: DHLNFPBA_03705

11. carboxyspermidine:NADP+ oxidoreductase (rxn15947_c0), EC 1.5.1.-, 1.5.1.43
   NADPH + H+ + Putrescine + L-Aspartate4-semialdehyde <=> H2O + NADP + (2S)-2-amino-5-[(3-aminopropyl)amino]pentanoate  (cytosol)
   Genes: DHLNFPBA_00765

12. carboxyspermidine carboxy-lyase (spermidine-forming) (rxn15949_c0), EC 4.1.1.-, 4.1.1.96
   H+ + (2S)-2-amino-5-[(3-aminopropyl)amino]pentanoate => CO2 + Spermidine  (cytosol)
   Genes: DHLNFPBA_02479

13. L-Arginine amidinohydrolase (rxn00394_c0), EC 3.5.3.1
   H2O + L-Arginine => Ornithine + Urea  (cytosol)
   Genes: DHLNFPBA_00457

14. N-acetyl-L-glutamate-5-semialdehyde:NADP+ 5-oxidoreductase (phosphrylating) (rxn02465_c0), EC 1.2.1.38
   NADPH + H+ + n-acetylglutamyl-phosphate => NADP + Phosphate + 2-Acetamido-5-oxopentanoate  (cytosol)
   Genes: DHLNFPBA_03266